EMBL GEMs Rhodovulum sulfidophilum AB26: Purine and Pyrimidine Biosynthesis
Organism: Rhodovulum sulfidophilum AB26
22 reactions and 22 genes.
The model file names no subsystems; reactions are grouped by the subsystem or pathway that their identifiers have in BiGG, VMH, KEGG or MetaCyc, so a group may be only a fragment of its pathway.

1. Adenylosuccinate synthase (ADSS), EC 6.3.4.4
   L-Aspartate + GTP + IMP → N6-(1,2-Dicarboxyethyl)-AMP + GDP + 2 H+ + Phosphate  (cytosol)
   Genes: WP_075786736.1

2. Adenylsuccinate lyase (ADSL1r), EC 4.3.2.2
   N6-(1,2-Dicarboxyethyl)-AMP ⇌ AMP + Fumarate  (cytosol)
   Genes: WP_075785014.1

3. Adenylosuccinate lyase (ADSL2r), EC 4.3.2.2
   (S)-2-[5-Amino-1-(5-phospho-D-ribosyl)imidazole-4-carboxamido]succinate ⇌ 5-Amino-1-(5-Phospho-D-ribosyl)imidazole-4-carboxamide + Fumarate  (cytosol)
   Genes: WP_075785014.1

4. Phosphoribosylaminoimidazolecarboxamide formyltransferase (AICART), EC 2.1.2.3
   10-Formyltetrahydrofolate + 5-Amino-1-(5-Phospho-D-ribosyl)imidazole-4-carboxamide ⇌ 5-Formamido-1-(5-phospho-D-ribosyl)imidazole-4-carboxamide + 5,6,7,8-Tetrahydrofolate  (cytosol)
   Genes: WP_075783835.1

5. IMP cyclohydrolase (IMPC), EC 3.5.4.10
   H2O + IMP ⇌ 5-Formamido-1-(5-phospho-D-ribosyl)imidazole-4-carboxamide  (cytosol)
   Genes: WP_075783835.1

6. Phosphoribosylglycinamide formyltransferase (GARFT), EC 2.1.2.2
   10-Formyltetrahydrofolate + N1-(5-Phospho-D-ribosyl)glycinamide ⇌ N2-Formyl-N1-(5-phospho-D-ribosyl)glycinamide + H+ + 5,6,7,8-Tetrahydrofolate  (cytosol)
   Genes: WP_075785797.1

7. Phosphoribosylformylglycinamidine synthase (PRFGS), EC 6.3.5.3
   ATP + N2-Formyl-N1-(5-phospho-D-ribosyl)glycinamide + L-Glutamine + H2O → ADP + 2-(Formamido)-N1-(5-phospho-D-ribosyl)acetamidine + L-Glutamate + H+ + Phosphate  (cytosol)
   Genes: WP_075785680.1

8. Phosphoribosylaminoimidazole synthase (PRAIS), EC 6.3.3.1
   ATP + 2-(Formamido)-N1-(5-phospho-D-ribosyl)acetamidine → ADP + 5-amino-1-(5-phospho-D-ribosyl)imidazole + 2 H+ + Phosphate  (cytosol)
   Genes: WP_075785796.1

9. Phosphoribosylaminoimidazole carboxylase (AIRC2), EC 6.3.4.18
   5-amino-1-(5-phospho-D-ribosyl)imidazole + ATP + Bicarbonate → 5-phosphoribosyl-5-carboxyaminoimidazole + ADP + H+ + Phosphate  (cytosol)
   Genes: WP_075784540.1

10. Phosphoribosylaminoimidazole carboxylase (mutase rxn) (AIRC3), EC 5.4.99.18
   5-amino-1-(5-phospho-D-ribosyl)imidazole-4-carboxylate ⇌ 5-phosphoribosyl-5-carboxyaminoimidazole  (cytosol)
   Genes: WP_075784062.1 or WP_075784540.1

11. Aspartate carbamoyltransferase (ASPCT), EC 2.1.3.2
   L-Aspartate + Carbamoyl phosphate → N-Carbamoyl-L-aspartate + H+ + Phosphate  (cytosol)
   Genes: WP_075785306.1

12. Dihydroorotase (DHORTS), EC 3.5.2.3
   (S)-Dihydroorotate + H2O ⇌ N-Carbamoyl-L-aspartate + H+  (cytosol)
   Genes: WP_075785304.1 or WP_075785739.1

13. CTP synthase (glutamine) (CTPS2), EC 6.3.4.2
   ATP + L-Glutamine + H2O + UTP → ADP + CTP + L-Glutamate + 2 H+ + Phosphate  (cytosol)
   Genes: WP_075786740.1

14. Dihydoorotic acid dehydrogenase  irreversible (DHORDi), EC 1.3.99.11
   (S)-Dihydroorotate + O2 → Hydrogen peroxide + Orotate  (cytosol)

15. Orotate phosphoribosyltransferase (ORPT), EC 2.4.2.10
   Orotidine 5'-phosphate + Diphosphate ⇌ Orotate + 5-Phospho-alpha-D-ribose 1-diphosphate  (cytosol)
   Genes: WP_075785738.1

16. Glutamine phosphoribosyldiphosphate amidotransferase (GLUPRT), EC 2.4.2.14
   L-Glutamine + H2O + 5-Phospho-alpha-D-ribose 1-diphosphate → L-Glutamate + Diphosphate + 5-Phospho-beta-D-ribosylamine  (cytosol)
   Genes: WP_075787633.1

17. Phosphoribosylglycinamide synthase (PRAGSr), EC 6.3.4.13
   ATP + Glycine + 5-Phospho-beta-D-ribosylamine ⇌ ADP + N1-(5-Phospho-D-ribosyl)glycinamide + H+ + Phosphate  (cytosol)
   Genes: WP_075784919.1 or WP_075785796.1

18. IMP dehydrogenase (IMPD), EC 1.1.1.205
   H2O + IMP + NAD+ → H+ + NADH + Xanthosine 5'-phosphate  (cytosol)
   Genes: WP_075786054.1 or WP_075787290.1

19. GMP synthase (GMPS), EC 6.3.5.2
   ATP + Ammonium + Xanthosine 5'-phosphate → AMP + GMP + 2 H+ + Diphosphate  (cytosol)
   Genes: WP_075786748.1

20. GMP synthase (GMPS2), EC 6.3.5.2
   ATP + L-Glutamine + H2O + Xanthosine 5'-phosphate → AMP + L-Glutamate + GMP + 2 H+ + Diphosphate  (cytosol)
   Genes: WP_075785057.1 or WP_075785828.1 or WP_075786748.1

21. Orotidine-5'-phosphate decarboxylase (OMPDC), EC 4.1.1.23
   H+ + Orotidine 5'-phosphate → CO2 + UMP  (cytosol)
   Genes: WP_075784470.1

22. Phosphoribosylaminoimidazolesuccinocarboxamide synthase (PRASCSi), EC 6.3.2.6
   5-amino-1-(5-phospho-D-ribosyl)imidazole-4-carboxylate + L-Aspartate + ATP → (S)-2-[5-Amino-1-(5-phospho-D-ribosyl)imidazole-4-carboxamido]succinate + ADP + H+ + Phosphate  (cytosol)
   Genes: WP_075785629.1

Genes: WP_075785014.1, WP_075786736.1, WP_075783835.1, WP_075784540.1, WP_075784062.1, WP_075785306.1, WP_075786740.1, WP_075785304.1, WP_075785739.1, WP_075785797.1, WP_075787633.1, WP_075786748.1, WP_075785057.1, WP_075785828.1, WP_075786054.1, WP_075787290.1, WP_075784470.1, WP_075785738.1, WP_075784919.1, WP_075785796.1, WP_075785629.1, WP_075785680.1